Ubiquinone and other terpenoid-quinone biosynthesis in Melioribacter roseus P3M-2
Subsystem of KBase model GCF_000279145.1, a genome-scale metabolic model of Melioribacter roseus P3M-2. It holds 14 reactions and 9 genes.
The model file names no subsystems; reactions are grouped by the subsystem or pathway that their identifiers have in BiGG, VMH, KEGG or MetaCyc, so a group may be only a fragment of its pathway.

reaction | equation | compartment | EC | gene rule | PMID
L-Tyrosine:2-oxoglutarate aminotransferase | 2-Oxoglutarate + L-Tyrosine <-> L-Glutamate + p-hydroxyphenylpyruvate | cytosol | 2.6.1.1, 2.6.1.5, 2.6.1.57 | (MROS_RS08385 and MROS_RS10455 and MROS_RS07080) or MROS_RS14360 | -
Chorismate hydroxymutase | Chorismate <-> Isochorismate | cytosol | 5.4.4.2, 5.4.99.6 | MROS_RS07490 or MROS_RS07490 | -
2-succinyl-5-enolpyruvyl-6-hydroxy-3-cyclohexene-1-carboxylate synthase | 2-Oxoglutarate + H+ + Isochorismate -> CO2 + 2-Succinyl-5-enolpyruvyl-6-hydroxy-3-cyclohexene-1-carboxylate | cytosol | 2.2.1.9 | MROS_RS07485 | -
2-succinyl-6-hydroxy-2,4-cyclohexadiene-1-carboxylate synthase | 2-Succinyl-5-enolpyruvyl-6-hydroxy-3-cyclohexene-1-carboxylate -> Pyruvate + SHCHC | cytosol | 4.2.99.20 | MROS_RS07480 | -
(1R,6R)-6-hydroxy-2-succinylcyclohexa-2,4-diene-1-carboxylate hydrolyase (2-succinylbenzoate-forming) | SHCHC -> H2O + Succinylbenzoate | cytosol | 4.2.1.113 | MROS_RS07465 | -
O-Succinylbenzoate:CoA ligase (AMP-forming) | ATP + CoA + Succinylbenzoate -> PPi + AMP + H+ + Succinylbenzoyl-CoA | cytosol | 6.2.1.26 | MROS_RS07460 | -
O-Succinylbenzoyl-CoA 1,4-dihydroxy-2-naphthoate-lyase | Succinylbenzoyl-CoA -> CoA + 1-4-Dihydroxy-2-naphthoate | cytosol | 4.1.3.36 | - | -
S-adenosyl-L-methionine:3-(all-trans-octaprenyl)benzene-1,2-diol 2-O-methyltransferase | S-Adenosyl-L-methionine + 2-Octaprenyl-6-hydroxyphenol -> S-Adenosyl-homocysteine + H+ + 2-Octaprenyl-6-methoxyphenol | cytosol | 2.1.1.222 | - | -
rxn03397_c0 | S-Adenosyl-L-methionine + 2-Octaprenyl-6-methoxy-1,4-benzoquinone -> S-Adenosyl-homocysteine + H+ + 2-Octaprenyl-3-methyl-6-methoxy-1,4-benzoquinone | cytosol | 2.1.1.201 | - | -
2-Octaprenyl-3-methyl-6-methoxy-1,4-benzoquinone ,NADPH2:oxygen oxidoreductase | NADPH + O2 + H+ + 2-Octaprenyl-3-methyl-6-methoxy-1,4-benzoquinone -> H2O + NADP + 2-Octaprenyl-3-methyl-5-hydroxy-6-methoxy-1,4-benzoquinone | cytosol | 1.14.13.- | - | -
3-demethylubiquinone-9 3-o-methyltransferase | S-Adenosyl-L-methionine + 2-Octaprenyl-3-methyl-5-hydroxy-6-methoxy-1,4-benzoquinone -> S-Adenosyl-homocysteine + H+ + Ubiquinone-8 | cytosol | 2.1.1.64 | - | -
chorismate pyruvate-lyase (4-hydroxybenzoate-forming) | Chorismate -> Pyruvate + 4-Hydroxybenzoate | cytosol | 4.1.3.40 | - | -
all-trans-octaprenyl-diphosphate:4-hydroxybenzoate 3-octaprenyltransferase | 4-Hydroxybenzoate + Farnesylfarnesylgeraniol -> PPi + H+ + 3-Octaprenyl-4-hydroxybenzoate | cytosol | 2.5.1.-, 2.5.1.39 | - | -
3-octaprenyl-4-hydroxybenzoate carboxy-lyase | H+ + 3-Octaprenyl-4-hydroxybenzoate -> CO2 + 2-Octaprenylphenol | cytosol | 4.1.1.- | - | -